One subsystem of Model Exported from COBRA Toolbox (emilpaulitz/PCM), a genome-scale metabolic model of an organism or community that the file does not name: 4 reactions and 1 gene.

reaction | equation | compartment | EC | gene rule | PMID
L-arginine amidinohydrolase | H2O, water + L-Arginine + 0.00931979 prot_Q9ZPF5 -> L-Ornithine + Urea | chloroplast | 3.5.3.1 | At4g08870 | -
L-arginine amidinohydrolase (reversible) | L-Ornithine + Urea + 0.00931979 prot_Q9ZPF5 -> H2O, water + L-Arginine | chloroplast | 3.5.3.1 | At4g08870 | -
L-ornithine:2-oxo-acid aminotransferase | alpha-Ketoglutarate, 2-Oxoglutarate + L-Ornithine + H+, proton + 0.447034 prot_standard -> Glutamate + L-glutamic | chloroplast | 2.6.1.13 | - | -
L-ornithine:2-oxo-acid aminotransferase (reversible) | Glutamate + L-glutamic + 0.447034 prot_standard -> alpha-Ketoglutarate, 2-Oxoglutarate + L-Ornithine + H+, proton | chloroplast | 2.6.1.13 | - | -

Subsystem: MetaCyc:L-arginine degradation I (arginase pathway)